1496.5996.PATRIC.KEGGprot.bhi (csbl/cdifficile_diet_interactions): Pentose and glucuronate interconversions
Organism: an organism or community that the file does not name
8 reactions and 16 genes.
The model file names no subsystems; reactions are grouped by the subsystem or pathway that their identifiers have in BiGG, VMH, KEGG or MetaCyc, so a group may be only a fragment of its pathway.
Identifiers like cdf:CD630_22060 are KEGG genes, often of other species, which seem to stand in for this genome's matching genes.

1. 2,5-dioxopentanoate:NADP+ 5-oxidoreductase (rxn00196_c), EC 1.2.1.26, 1.2.1.3
   2,5-Dioxopentanoate + H2O + NADP <=> NADPH + 2-Oxoglutarate + 2 H+  (cytosol)
   Genes: cdf:CD630_22060

2. 2,3-cis-polyol(DPN) dehydrogenase (C3-5) (rxn37675_c), EC 1.1.1.9
   Xylitol + NAD <=> D-Lyxulose + NADH + H+  (cytosol)
   Genes: cdf:CD630_23240 or cdf:CD630_23230 or cdc:CD196_2134 or cdf:CD630_04900

3. Xylulokinase (rxn32122_c), EC 2.7.1.17
   ATP + D-Lyxulose <=> ADP + H+ + D-Xylulose5-phosphate  (cytosol)
   Genes: cdf:CD630_30650

4. L-ribulose-5-phosphate 4-epimerase (rxn04082_c), EC 5.1.3.4
   L-ribulose-5-phosphate <=> D-Xylulose5-phosphate  (cytosol)
   Genes: cdf:CD630_22780

5. D-xylose aldose-ketose-isomerase (rxn38835_c), EC 5.3.1.5
   alpha-D-Xylose <=> D-Lyxulose  (cytosol)
   Genes: cdf:CD630_30640

6. D-Altronate Hydro-Lyase (2-Dehydro-3-Deoxy-D-Gluconate-Forming) (rxn01122_c), EC 4.2.1.7
   D-Altronate => 2-keto-3-deoxygluconate + H2O  (cytosol)
   Genes: cdf:CD630_28720 or cdf:CD630_28710 or cdf:CD630_30030 or cdf:CD630_30020

7. 2-Dehydro-3-Deoxy-D-Pentonate Glycolaldehyde-Lyase (Pyruvate-Forming) (rxn01306_c), EC 4.1.2.28
   2-Dehydro-3-deoxy-D-xylonate <=> Pyruvate + Glycolaldehyde  (cytosol)
   Genes: lrs:PX52LOC_00995 or cdf:CD630_30000

8. GALU (rxn38117_c), EC 2.7.7.9
   UTP + Glucose-1-phosphate <=> PPi + UDP-glucose  (cytosol)
   Genes: cdf:CD630_34880 or cdf:CD630_27150

Genes: cdf:CD630_22060, cdf:CD630_23240, cdf:CD630_23230, cdc:CD196_2134, cdf:CD630_04900, cdf:CD630_30650, cdf:CD630_28720, cdf:CD630_28710, cdf:CD630_30030, cdf:CD630_30020, lrs:PX52LOC_00995, cdf:CD630_30000, cdf:CD630_22780, cdf:CD630_30640, cdf:CD630_34880, cdf:CD630_27150